Path2Models BMID000000141142: Selenocompound metabolism
Organism: Corallococcus coralloides (strain ATCC 25202 / DSM 2259 / NBRC 100086 / M2)
10 reactions and 10 genes.
The model assigns no subsystems; reactions are grouped by the KEGG pathway of their KEGG reaction, so a group may be only a fragment of its pathway. Arrows are two-way because the pipeline did not curate directions.

- 2 H(+) + 3 H2O + 3 NADP(+) + hydrogen selenide ⇌ 5 H(+) + selenous acid + 3 NADPH in the intracellular. Hydrogen selenide:NADP+ oxidoreductase (EC 1.8.1.2, 1.8.1.9), encoded by COCOR_01982 or COCOR_04599. KEGG R03596.
- H2O + ATP + hydrogen selenide ⇌ H(+) + selenophosphate + AMP + phosphate in the intracellular. ATP:selenide, water phosphotransferase (EC 2.7.9.3), encoded by COCOR_02020. KEGG R03595.
- H(+) + phosphate + L-selenocysteinyl-tRNA(Sec) ⇌ selenophosphate + L-seryl-tRNA(Sec) in the intracellular. selenophosphate:L-seryl-tRNASec selenium transferase (EC 2.9.1.1), encoded by COCOR_03213. KEGG R08219.
- H(+) + L-alanine zwitterion + an oxidized electron acceptor + hydrogen selenide ⇌ AH2 + L-selenocysteine zwitterion in the intracellular. L-selenocysteine selenide-lyase (L-alanine-forming) (EC 4.4.1.16), encoded by COCOR_01110. KEGG R03599.
- 2 H(+) + selenic acid + ATP ⇌ 2 H(+) + diphosphate(3-) + adenosine 5'-phosphoselenate in the intracellular. ATP:selenate adenylyltransferase (EC 2.7.7.4), encoded by COCOR_04628 or COCOR_04629. KEGG R04929.
- diphosphate(3-) + AMP + Sem-tRNA(Met) ⇌ L-selenomethionine + ATP + tRNA(Met) in the intracellular. Selenomethionine:tRNAMet ligase (AMP-forming) (EC 6.1.1.10), encoded by COCOR_05257. KEGG R04773.
- NH4(+) + 2-oxobutanoate + methylselenol ⇌ L-selenomethionine + H2O in the intracellular. Selenomethionine methanethiol-lyase (deaminating) (EC 4.4.1.1, 4.4.1.11), encoded by COCOR_06056. KEGG R04770.
- 5 H(+) + L-selenomethionine + tetrahydropteroyltri-L-glutamate(4-) ⇌ 5 H(+) + selenohomocysteine + 5-methyltetrahydropteroyltri-L-glutamate(4-) in the intracellular. 5-methyltetrahydropteroyltri-L-glutamate:L-selenohomocysteine Se-methyltransferase (EC 2.1.1.13, 2.1.1.14), encoded by COCOR_01995. KEGG R09365.
- H2O + Se-methyl-L-selenocysteine zwitterion ⇌ NH4(+) + pyruvate + methylselenol in the intracellular. Se-methyl-L-selenocysteine methaneselenol-lyase (deaminating; pyruvate-forming) (EC 4.4.1.16), encoded by COCOR_01110. KEGG R09366.
- 2 H2O + 2 NADP(+) + methylselenol ⇌ 2 H(+) + Methylselenic acid + 2 NADPH in the intracellular. methaneselenol:NADP+ oxidoreductase (EC 1.8.1.9), encoded by COCOR_01982 or COCOR_04599. KEGG R09372.